One subsystem of Cylindrospermopsis_SEED_model (TZhang-ui/cyanobacteria-thermal-boundaries), a genome-scale metabolic model of an organism or community that the file does not name: 5 reactions and 5 genes.
The model file names no subsystems; reactions are grouped by the subsystem or pathway that their identifiers have in BiGG, VMH, KEGG or MetaCyc, so a group may be only a fragment of its pathway.

reaction | equation | compartment | EC | gene rule | PMID
L Arabinose aldose ketose isomerase | L-Arabinose <=> L-Ribulose | cytosol_0 | 5.3.1.4 | HGD76_03825 | -
D xylose aldose ketose isomerase | Xylose <=> D-Lyxulose | cytosol_0 | 5.3.1.5 | HGD76_19870 or HGD76_04445 | -
L xylulose 1 phosphate glycolaldehyde lyase glycerone phosphate forming | L-Xylulose 1-phosphate <=> Glycerone-phosphate + Glycolaldehyde | cytosol_0 | 4.1.2.19 | HGD76_03570 | -
UTP:alpha-D-glucose-1-phosphate uridylyltransferase | Glucose-1-phosphate + UTP => UDP-glucose + PPi | cytosol_0 | 2.7.7.9 | unknown gene | -
UDP glucose NAD plus 6 oxidoreductase | H2O + 2 NAD + UDP-glucose <=> 2 NADH + 3 H+ + UDPglucuronate | cytosol_0 | 1.1.1.22 | HGD76_16020 | -

Subsystem: Pentose and glucuronate interconversions